One subsystem of P1_B12 (Mvgnu/glyclact), a genome-scale metabolic model of an organism or community that the file does not name: 54 reactions and 17 genes.
The model file names no subsystems; reactions are grouped by the subsystem or pathway that their identifiers have in BiGG, VMH, KEGG or MetaCyc, so a group may be only a fragment of its pathway.

reaction | equation | compartment | EC | gene rule | PMID
Acyl-CoA dehydrogenase (octadecanoyl-CoA) | FAD + Stearoyl-CoA (n-C18:0CoA) <-> FADH2 + Trans-Octadec-2-enoyl-CoA | cytosol | - | BKBDPBAP_00579 | -
3-cis-2-trans-enoyl-CoA isomerase | Octadecenoyl-CoA (n-C18:1CoA) <-> Trans-Octadec-2-enoyl-CoA | cytosol | 5.3.3.8 | BKBDPBAP_04398 | -
3-hydroxyacyl-CoA dehydratase (3-hydroxyoctadecanoyl-CoA) | (S)-3-Hydroxyoctadecanoyl-CoA <-> H2O + Trans-Octadec-2-enoyl-CoA | cytosol | 4.2.1.134, 4.2.1.17 | BKBDPBAP_01924 or BKBDPBAP_04398 | -
3-cis-2-trans-enoyl-CoA isomerase | Tetradecenoyl-CoA (n-C14:1CoA) <-> Trans-Tetradec-2-enoyl-CoA | cytosol | 5.3.3.8 | BKBDPBAP_04398 | -
Acyl-CoA dehydrogenase (tetradecanoyl-CoA) | FAD + Tetradecanoyl-CoA (n-C14:0CoA) <-> FADH2 + Trans-Tetradec-2-enoyl-CoA | cytosol | 1.3.3.6, 1.3.8.7, 1.3.8.8, 1.3.8.9, 1.3.99.-, 1.3.99.3 | BKBDPBAP_00579 | -
3-hydroxyacyl-CoA dehydratase (3-hydroxytetradecanoyl-CoA) | (S)-3-Hydroxytetradecanoyl-CoA <-> H2O + Trans-Tetradec-2-enoyl-CoA | cytosol | 4.2.1.17, 4.2.1.74 | BKBDPBAP_01924 or BKBDPBAP_04398 | -
3-cis-2-trans-enoyl-CoA isomerase | Hexadecenoyl-CoA (n-C16:1CoA) <-> Trans-Hexadec-2-enoyl-CoA | cytosol | 5.3.3.8 | BKBDPBAP_04398 | -
Acyl-CoA dehydrogenase (hexadecanoyl-CoA) | FAD + Palmitoyl-CoA (n-C16:0CoA) <-> FADH2 + Trans-Hexadec-2-enoyl-CoA | cytosol | 1.3.3.6, 1.3.8.7, 1.3.8.8, 1.3.8.9, 1.3.99.-, 1.3.99.3 | BKBDPBAP_00579 | -
3-hydroxyacyl-CoA dehydratase (3-hydroxyhexadecanoyl-CoA) | (S)-3-Hydroxyhexadecanoyl-CoA <-> H2O + Trans-Hexadec-2-enoyl-CoA | cytosol | 4.2.1.17, 4.2.1.74 | BKBDPBAP_01924 or BKBDPBAP_04398 | -
3-hydroxyacyl-CoA dehydratase (3-hydroxypentanoyl-CoA) | 3-Hydroxypentoyl-CoA <-> H2O + Pent-2-enoyl-CoA | cytosol | - | - | -
3-ketoacyl-CoA thiolase | 3-Oxododecanoyl-CoA + CoA -> Acetyl-CoA + Decanoyl-CoA (n-C10:0CoA) | cytosol | - | BKBDPBAP_01923 or BKBDPBAP_04397 | -
Acetyl-CoA C-acetyltransferase | 2 Acetyl-CoA <-> Acetoacetyl-CoA + CoA | cytosol | 2.3.1.9 | BKBDPBAP_01923 or BKBDPBAP_02024 or BKBDPBAP_02313 or BKBDPBAP_02999 or BKBDPBAP_04397 | -
3-hydroxyacyl-CoA dehydrogenase (acetoacetyl-CoA) | Acetoacetyl-CoA + H+ + NADH <-> (S)-3-Hydroxybutanoyl-CoA + NAD+ | cytosol | 1.1.1.35 | BKBDPBAP_01924 or BKBDPBAP_04398 | -
3-hydroxyacyl-CoA dehydratase (3-hydroxybutanoyl-CoA) | (S)-3-Hydroxybutanoyl-CoA <-> Crotonoyl-CoA + H2O | cytosol | 4.2.1.150, 4.2.1.17, 4.2.1.55 | BKBDPBAP_01924 or BKBDPBAP_04398 | -
Acyl-CoA dehydrogenase (butanoyl-CoA) | Crotonoyl-CoA + FADH2 -> Butanoyl-CoA + FAD | cytosol | - | BKBDPBAP_00026 or BKBDPBAP_00028 or BKBDPBAP_00029 | -
Acetyl-CoA C-acyltransferase (butanoyl-CoA) (r) | Acetyl-CoA + Butanoyl-CoA <-> 3-Oxohexanoyl-CoA + CoA | cytosol | 2.3.1.16, 2.3.1.9 | BKBDPBAP_01923 or BKBDPBAP_04397 | -
3-ketoacyl-CoA thiolase | 3-Oxohexanoyl-CoA + CoA -> Acetyl-CoA + Butanoyl-CoA | cytosol | - | BKBDPBAP_01923 or BKBDPBAP_04397 | -
Acetyl-CoA C-acyltransferase (hexanoyl-CoA) (r) | Acetyl-CoA + Hexanoyl-CoA (n-C6:0CoA) <-> 3-Oxooctanoyl-CoA + CoA | cytosol | 2.3.1.9 | BKBDPBAP_01923 or BKBDPBAP_04397 | -
3-ketoacyl-CoA thiolase | 3-Oxooctanoyl-CoA + CoA -> Acetyl-CoA + Hexanoyl-CoA (n-C6:0CoA) | cytosol | - | BKBDPBAP_01923 or BKBDPBAP_04397 | -
Acetyl-CoA C-acyltransferase (octanoyl-CoA) (r) | Acetyl-CoA + Octanoyl-CoA (n-C8:0CoA) <-> 3-Oxodecanoyl-CoA + CoA | cytosol | 2.3.1.16, 2.3.1.9 | BKBDPBAP_01923 or BKBDPBAP_04397 | -
3-ketoacyl-CoA thiolase | 3-Oxodecanoyl-CoA + CoA -> Acetyl-CoA + Octanoyl-CoA (n-C8:0CoA) | cytosol | - | BKBDPBAP_01923 or BKBDPBAP_04397 | -
Acetyl-CoA C-acyltransferase (decanoyl-CoA) (r) | Acetyl-CoA + Decanoyl-CoA (n-C10:0CoA) <-> 3-Oxododecanoyl-CoA + CoA | cytosol | 2.3.1.9 | BKBDPBAP_01923 or BKBDPBAP_04397 | -
3-hydroxyacyl-CoA dehydrogenase (3-oxododecanoyl-CoA) | 3-Oxododecanoyl-CoA + H+ + NADH <-> (S)-3-Hydroxydodecanoyl-CoA + NAD+ | cytosol | 1.1.1.211, 1.1.1.35 | BKBDPBAP_01924 or BKBDPBAP_04398 | -
3-hydroxyacyl-CoA dehydratase (3-hydroxydodecanoyl-CoA) | (S)-3-Hydroxydodecanoyl-CoA <-> Trans-Dodec-2-enoyl-CoA + H2O | cytosol | 4.2.1.17, 4.2.1.74 | BKBDPBAP_01924 or BKBDPBAP_04398 | -
Acyl-CoA dehydrogenase (dodecanoyl-CoA) | Dodecanoyl-CoA (n-C12:0CoA) + FAD <-> Trans-Dodec-2-enoyl-CoA + FADH2 | cytosol | 1.3.3.6, 1.3.8.7, 1.3.8.8, 1.3.99.-, 1.3.99.3 | BKBDPBAP_00579 | -
3-hydroxyacyl-CoA dehydrogenase (3-oxododecanoyl-CoA) | (S)-3-Hydroxydodecanoyl-CoA + NAD+ -> 3-Oxododecanoyl-CoA + H+ + NADH | cytosol | 1.1.1.211, 1.1.1.35 | BKBDPBAP_01924 or BKBDPBAP_04398 | -
Acetyl-CoA C-acyltransferase (dodecanoyl-CoA) (r) | Acetyl-CoA + Dodecanoyl-CoA (n-C12:0CoA) <-> 3-Oxotetradecanoyl-CoA + CoA | cytosol | 2.3.1.16, 2.3.1.9 | BKBDPBAP_01923 or BKBDPBAP_04397 | -
3-ketoacyl-CoA thiolase | 3-Oxotetradecanoyl-CoA + CoA -> Acetyl-CoA + Dodecanoyl-CoA (n-C12:0CoA) | cytosol | - | BKBDPBAP_01923 or BKBDPBAP_04397 | -
Acetyl-CoA C-acyltransferase (tetradecanoyl-CoA) (r) | Acetyl-CoA + Tetradecanoyl-CoA (n-C14:0CoA) <-> 3-Oxohexadecanoyl-CoA + CoA | cytosol | 2.3.1.155, 2.3.1.16, 2.3.1.9 | BKBDPBAP_01923 or BKBDPBAP_04397 | -
3-ketoacyl-CoA thiolase | 3-Oxohexadecanoyl-CoA + CoA -> Acetyl-CoA + Tetradecanoyl-CoA (n-C14:0CoA) | cytosol | - | BKBDPBAP_01923 or BKBDPBAP_04397 | -
Acetyl-CoA acyltransferase (hexadecanoyl-CoA), (r) | 3-Oxooctadecanoyl-CoA + CoA <-> Acetyl-CoA + Palmitoyl-CoA (n-C16:0CoA) | cytosol | - | BKBDPBAP_01923 or BKBDPBAP_04397 | -
Acetyl-CoA carboxylase | Acetyl-CoA + ATP + Bicarbonate -> ADP + H+ + Malonyl CoA + Phosphate | cytosol | 6.4.1.2 | (BKBDPBAP_00533 and BKBDPBAP_03329) or (BKBDPBAP_00532 and BKBDPBAP_00533 and BKBDPBAP_03329) or (BKBDPBAP_00533 and BKBDPBAP_01945 and BKBDPBAP_03329) or (BKBDPBAP_00532 and BKBDPBAP_00533 and BKBDPBAP_01945 and BKBDPBAP_03329) | -
Malonyl-CoA-ACP transacylase | Acyl carrier protein + Malonyl CoA <-> CoA + Malonyl-[acyl-carrier protein] | cytosol | 2.3.1.-, 2.3.1.0, 2.3.1.39, 2.3.1.85, 2.3.1.86 | BKBDPBAP_00329 and BKBDPBAP_00331 | -
3-hydroxyacyl-CoA dehydrogenase (3-oxohexadecanoyl-CoA) | 3-Oxohexadecanoyl-CoA + H+ + NADH <-> (S)-3-Hydroxyhexadecanoyl-CoA + NAD+ | cytosol | 1.1.1.211, 1.1.1.35 | BKBDPBAP_01924 or BKBDPBAP_04398 | -
3-hydroxyacyl-CoA dehydrogenase (3-oxohexadecanoyl-CoA) | (S)-3-Hydroxyhexadecanoyl-CoA + NAD+ -> 3-Oxohexadecanoyl-CoA + H+ + NADH | cytosol | 1.1.1.211, 1.1.1.35 | BKBDPBAP_01924 or BKBDPBAP_04398 | -
3-hydroxyacyl-CoA dehydrogenase (3-oxotetradecanoyl-CoA) | 3-Oxotetradecanoyl-CoA + H+ + NADH <-> (S)-3-Hydroxytetradecanoyl-CoA + NAD+ | cytosol | 1.1.1.211, 1.1.1.35 | BKBDPBAP_01924 or BKBDPBAP_04398 | -
3-hydroxyacyl-CoA dehydrogenase (3-oxotetradecanoyl-CoA) | (S)-3-Hydroxytetradecanoyl-CoA + NAD+ -> 3-Oxotetradecanoyl-CoA + H+ + NADH | cytosol | 1.1.1.211, 1.1.1.35 | BKBDPBAP_01924 or BKBDPBAP_04398 | -
Acyl-CoA dehydrogenase (octanoyl-CoA) | FAD + Octanoyl-CoA (n-C8:0CoA) <-> FADH2 + Trans-Oct-2-enoyl-CoA | cytosol | 1.3.3.6, 1.3.8.7, 1.3.8.8, 1.3.99.-, 1.3.99.3 | BKBDPBAP_00579 | -
3-hydroxyacyl-CoA dehydratase (3-hydroxyoctanoyl-CoA) | (S)-3-Hydroxyoctanoyl-CoA <-> H2O + Trans-Oct-2-enoyl-CoA | cytosol | 4.2.1.17, 4.2.1.74 | BKBDPBAP_01924 or BKBDPBAP_04398 | -
3-hydroxyacyl-CoA dehydrogenase (3-oxodecanoyl-CoA) | 3-Oxodecanoyl-CoA + H+ + NADH <-> (S)-3-Hydroxydecanoyl-CoA + NAD+ | cytosol | 1.1.1.211, 1.1.1.35 | BKBDPBAP_01924 or BKBDPBAP_04398 | -
3-hydroxyacyl-CoA dehydratase (3-hydroxydecanoyl-CoA) | (S)-3-Hydroxydecanoyl-CoA <-> Trans-Dec-2-enoyl-CoA + H2O | cytosol | 4.2.1.17, 4.2.1.74 | BKBDPBAP_01924 or BKBDPBAP_04398 | -
Acyl-CoA dehydrogenase (decanoyl-CoA) | Decanoyl-CoA (n-C10:0CoA) + FAD <-> Trans-Dec-2-enoyl-CoA + FADH2 | cytosol | 1.3.99.3 | BKBDPBAP_00579 | -
3-hydroxyacyl-CoA dehydrogenase (3-oxodecanoyl-CoA) | (S)-3-Hydroxydecanoyl-CoA + NAD+ -> 3-Oxodecanoyl-CoA + H+ + NADH | cytosol | 1.1.1.211, 1.1.1.35 | BKBDPBAP_01924 or BKBDPBAP_04398 | -
Acyl-CoA dehydrogenase (hexanoyl-CoA) | FAD + Hexanoyl-CoA (n-C6:0CoA) <-> FADH2 + Trans-Hex-2-enoyl-CoA | cytosol | 1.3.99.3 | BKBDPBAP_00579 | -
3-hydroxyacyl-CoA dehydratase (3-hydroxyhexanoyl-CoA) | (S)-3-Hydroxyhexanoyl-CoA <-> H2O + Trans-Hex-2-enoyl-CoA | cytosol | 4.2.1.17, 4.2.1.74 | BKBDPBAP_01924 or BKBDPBAP_04398 | -
3-hydroxyacyl-CoA dehydrogenase (3-oxooctanoyl-CoA) | 3-Oxooctanoyl-CoA + H+ + NADH <-> (S)-3-Hydroxyoctanoyl-CoA + NAD+ | cytosol | 1.1.1.211, 1.1.1.35 | BKBDPBAP_01924 or BKBDPBAP_04398 | -
3-hydroxyacyl-CoA dehydrogenase (3-oxooctanoyl-CoA) | (S)-3-Hydroxyoctanoyl-CoA + NAD+ -> 3-Oxooctanoyl-CoA + H+ + NADH | cytosol | 1.1.1.211, 1.1.1.35 | BKBDPBAP_01924 or BKBDPBAP_04398 | -
Acyl-CoA dehydrogenase (butanoyl-CoA) | Butanoyl-CoA + FAD -> Crotonoyl-CoA + FADH2 | cytosol | 1.3.3.6, 1.3.8.1, 1.3.8.7, 1.3.99.-, 1.3.99.3 | BKBDPBAP_00579 | -
3-hydroxyacyl-CoA dehydrogenase (3-oxohexanoyl-CoA) | 3-Oxohexanoyl-CoA + H+ + NADH <-> (S)-3-Hydroxyhexanoyl-CoA + NAD+ | cytosol | 1.1.1.211, 1.1.1.35 | BKBDPBAP_01924 or BKBDPBAP_04398 | -
3-hydroxyacyl-CoA dehydrogenase (3-oxohexanoyl-CoA) | (S)-3-Hydroxyhexanoyl-CoA + NAD+ -> 3-Oxohexanoyl-CoA + H+ + NADH | cytosol | 1.1.1.211, 1.1.1.35 | BKBDPBAP_01924 or BKBDPBAP_04398 | -
3-hydroxyacyl-CoA dehydrogenase (acetoacetyl-CoA) | (S)-3-Hydroxybutanoyl-CoA + NAD+ -> Acetoacetyl-CoA + H+ + NADH | cytosol | 1.1.1.35 | BKBDPBAP_01924 or BKBDPBAP_04398 | -
3-ketoacyl-CoA thiolase | Acetoacetyl-CoA + CoA -> 2 Acetyl-CoA | cytosol | 2.3.1.9 | BKBDPBAP_01923 or BKBDPBAP_04397 | -
3-hydroxyacyl-CoA dehydrogenase (3-oxooctadecanoyl-CoA), peroxisomal | 3-Oxooctadecanoyl-CoA + H+ + NADH <-> (S)-3-Hydroxyoctadecanoyl-CoA + NAD+ | cytosol | 1.1.1.35 | BKBDPBAP_01924 or BKBDPBAP_04398 | -
3-hydroxyacyl-CoA dehydrogenase (3-oxooctadecanoyl-CoA) | (S)-3-Hydroxyoctadecanoyl-CoA + NAD+ -> 3-Oxooctadecanoyl-CoA + H+ + NADH | cytosol | 1.1.1.35 | BKBDPBAP_01924 or BKBDPBAP_04398 | -

Subsystem: Membrane Lipid Metabolism